Nucleotide sugar metabolism in Lactobacillus reuteri 100 23
Subsystem of AGORA2 Lactobacillus reuteri 100 23, a genome-scale metabolic model of Lactobacillus reuteri 100 23, version 2.01. It holds 4 reactions and 14 genes.
Reactions are grouped by the subsystem they have in other AGORA2 strains.

1. CDP-3,6-dideoxy-D-glucose 2-epimerase (DDOGE)
   CDP-3,6-dideoxy-D-glucose <=> CDP-3,6-dideoxy-D-mannose  (cytoplasm)
   Genes: LREU23DRAFT_RS09170 or WP_003666308.1 or LREU23DRAFT_RS02840 or WP_003664423.1

2. Glucose-1-Phosphate Thymidylyltransferase (G1PTT), EC 2.7.7.24
   dTTP + D-Glucose 1-phosphate + proton => dTDP-glucose(2-) + Diphosphate  (cytoplasm)
   Genes: LREU23DRAFT_RS00075 or WP_003664373.1 or LREU23DRAFT_RS02675 or WP_003663528.1

3. DTDPglucose 4, 6-Dehydratase (TDPGDH), EC 4.2.1.46
   dTDP-glucose(2-) => dTDP-4-dehydro-6-deoxy-alpha-D-glucose(2-) + Water  (cytoplasm)
   Genes: LREU23DRAFT_RS00085 or WP_003663530.1 or WP_003664371.1 or LREU23DRAFT_RS02665

4. ATP:D-ribose-5-phosphate 1-phosphotransferase (R5PPT)
   ATP + alpha-D-Ribose 5-phosphate <=> ADP + proton + D-Ribose 1,5-bisphosphate  (cytoplasm)
   Genes: LREU23DRAFT_RS09945 or WP_003666540.1